One subsystem of iGC535_Pyruvate (abzuniga22/gem3), a genome-scale metabolic model of Nitrosomonas europaea: 7 reactions and 11 genes.

1. Glucose-1-phosphate adenylyltransferase, EC 2.7.7.27
   ATP + D-Glucose 1-phosphate + H+ => Diphosphate + ADPglucose  (cytosol)
   Genes: ALW85_RS10575
   Note: Reaction included by getModelFromHomology

2. Glycogen synthase (ADPGlc), EC 2.4.1.21
   ADPglucose => ADP + H+ + Glycogen  (cytosol)
   Genes: ALW85_RS11830
   Note: Reaction included by getModelFromHomology

3. 1,4-alpha-glucan branching enzyme (glycogen -> bglycogen), EC 2.4.1.18
   Glycogen => Branching glycogen  (cytosol)
   Genes: ALW85_RS10570
   Note: Reaction included by getModelFromHomology

4. Pyruvate dehydrogenase, EC 1.2.1, 1.2.1.51, 1.2.4.1
   CoA + NAD+ + Pyruvate => Acetyl-CoA + CO2 + NADH  (cytosol)
   Genes: (ALW85_RS01900) or ((ALW85_RS04040) and (ALW85_RS11260) and (ALW85_RS12095)) or (ALW85_RS01905)
   Note: Reaction included by getModelFromHomology

5. Glucose-6-phosphate isomerase, EC 5.3.1.9
   D-Glucose 6-phosphate <=> D-Fructose 6-phosphate  (cytosol)
   Genes: ALW85_RS11825
   Note: Reaction included by getModelFromHomology

6. Phosphofructokinase, EC 2.7.1.11
   ATP + D-Fructose 6-phosphate => ADP + D-Fructose 1,6-bisphosphate + H+  (cytosol)
   Genes: ALW85_RS10065

7. Phosphoenolpyruvate synthase, EC 2.7.9.2
   ATP + H2O + Pyruvate => AMP + 2 H+ + Phosphoenolpyruvate + Phosphate  (cytosol)
   Genes: ALW85_RS12335
   Note: Reaction included by getModelFromHomology

Genes: ALW85_RS10570, ALW85_RS11830, ALW85_RS10575, ALW85_RS01900, ALW85_RS04040, ALW85_RS11260, ALW85_RS12095, ALW85_RS01905, ALW85_RS11825, ALW85_RS12335, ALW85_RS10065

Subsystem: Glycolysis/Gluconeogenesis